Lysine biosynthesis in Blautia pseudococcoides
Subsystem of 1796616.0 (lanl/friendlyNets), a genome-scale metabolic model of Blautia pseudococcoides. It holds 15 reactions and 14 genes.
The model file names no subsystems; reactions are grouped by the subsystem or pathway that their identifiers have in BiGG, VMH, KEGG or MetaCyc, so a group may be only a fragment of its pathway.

reaction | equation | compartment | EC | gene rule | PMID
rxn01973_c0: N-Succinyl-LL-2,6-diaminoheptanedioate amidohydrolase | N-Succinyl-L-2,6-diaminopimelate + H2O ⇌ Succinate + LL-2,6-Diaminopimelate | cytosol | 3.5.1.18 | QQQ92412.1 | -
rxn01974_c0: LL-2,6-Diaminoheptanedioate 2-epimerase | LL-2,6-Diaminopimelate ⇌ meso-2,6-Diaminopimelate | cytosol | 5.1.1.7 | QQQ91800.1 or QQQ92088.1 | -
rxn02011_c0: UDP-N-acetylmuramoyl-L-alanyl-D-glutamate:(L)-meso-2,6-diaminoheptanedioate gamma-ligase (ADP-forming) | UDP-N-acetylmuramoyl-L-alanyl-D-glutamate + ATP + meso-2,6-Diaminopimelate → UDP-N-acetylmuramoyl-L-alanyl-D-gamma-glutamyl-meso-2-6-diaminopimelate + ADP + Phosphate + H+ | cytosol | 6.3.2.13 | QQQ92293.1 | -
rxn03164_c0: UDP-N-acetylmuramoyl-L-alanyl-D-glutamyl-meso-2,6-diaminoheptanedioate:D-alanyl-D-alanine ligase(ADP-forming) | ATP + Ala-Ala + UDP-N-acetylmuramoyl-L-alanyl-D-gamma-glutamyl-meso-2-6-diaminopimelate → ADP + Phosphate + H+ + UDP-N-acetylmuramoyl-L-alanyl-D-glutamyl-6-carboxy-L-lysyl-D-alanyl- D-alanine | cytosol | 6.3.2.10, 6.3.2.15 | QQQ94934.1 | -
rxn01991_c0: meso-2,6-diaminoheptanedioate:NADP+ oxidoreductase (deaminating) | H2O + NADP + meso-2,6-Diaminopimelate ⇌ L-2-Amino-6-oxopimelate + NADPH + NH3 + H+ | cytosol | 1.4.1.16 | QQQ94201.1 | -
rxn03012_c0: rxn03012 | L-2-Amino-6-oxopimelate → H2O + H+ + tetrahydrodipicolinate | cytosol | 3.5.99.- | - | -
rxn02929_c0: 2,3,4,5-Tetrahydrodipicolinate:NADP+ oxidoreductase | NADP + tetrahydrodipicolinate ⇌ NADPH + H+ + Dihydrodipicolinate | cytosol | 1.3.1.26 | QQQ91662.1 | -
rxn39452_c0: 2,3,4,5-tetrahydrodipicolinate:NADP+ 4-oxidoreductase | H2O + NADP + tetrahydrodipicolinate ⇌ NADPH + H+ + (2S,4S)-4-Hydroxy-2,3,4,5-tetrahydrodipicolinate | cytosol | - | QQQ91662.1 | -
rxn40037_c0: L-aspartate-4-semialdehyde hydro-lyase [adding pyruvate and cyclizing; (2S,4S)-4-hydroxy-2,3,4,5-tetrahydrodipicolinate-forming] | Pyruvate + L-Aspartate4-semialdehyde ⇌ (2S,4S)-4-Hydroxy-2,3,4,5-tetrahydrodipicolinate + H2O + H+ | cytosol | 4.3.3.7 | QQQ91661.1 or QQQ91492.1 or QQQ93212.1 | -
rxn39451_c0: 2,3,4,5-tetrahydrodipicolinate:NAD+ 4-oxidoreductase | H2O + NAD + tetrahydrodipicolinate ⇌ NADH + H+ + (2S,4S)-4-Hydroxy-2,3,4,5-tetrahydrodipicolinate | cytosol | 1.17.1.8 | QQQ91662.1 | -
rxn03030_c0: Acetyl-CoA:L-2,3,4,5-tetrahydrodipicolinate N2-acetyltransferase | H2O + Acetyl-CoA + tetrahydrodipicolinate → CoA + L-2-Acetamido-6-oxopimelate | cytosol | 2.3.1.89 | - | -
rxn03086_c0: Acetyl-L,L-diaminopimelate aminotransferase | L-2-Acetamido-6-oxopimelate + L-Glutamate → N-acetyl-LL-2,6-diaminopimelate + 2-Oxoglutarate | cytosol | 2.6.1.- | - | -
rxn07441_c0: LL-2,6-diaminoheptanedioate:2-oxoglutarate aminotransferase | 2-Oxoglutarate + LL-2,6-Diaminopimelate → tetrahydrodipicolinate + H2O + L-Glutamate + H+ | cytosol | 2.6.1.83 | QQQ91172.1 | -
rxn01972_c0: N6-Acetyl-LL-2,6-diaminoheptanedioate amidohydrolase | H2O + N-acetyl-LL-2,6-diaminopimelate → Acetate + LL-2,6-Diaminopimelate | cytosol | 3.5.1.47 | - | -
rxn00313_c0: meso-2,6-diaminoheptanedioate carboxy-lyase (L-lysine-forming) | H+ + meso-2,6-Diaminopimelate → CO2 + L-Lysine | cytosol | 4.1.1.20 | QQQ94051.1 or QQQ93135.1 or QQQ92387.1 | -

Genes: QQQ91800.1, QQQ92088.1, QQQ92293.1, QQQ94201.1, QQQ94051.1, QQQ93135.1, QQQ92387.1, QQQ91172.1, QQQ94934.1, QQQ91662.1, QQQ92412.1, QQQ91661.1, QQQ91492.1, QQQ93212.1